# Amino sugar and nucleotide sugar metabolism - Pseudonocardia sp. HH130630-07
KEGG pathway phh00520
Organism: Pseudonocardia sp. HH130630-07 (Prokaryotes > Bacteria > Actinomycetota > Pseudonocardia)
Derived from the reference map by orthology, which does not show that the pathway is active here.
Only part of this genome's gene assignments is listed here.
Class: Metabolism > Glycan biosynthesis and metabolism

UDP-MurNAc biosynthesis, Fru-6P => UDP-MurNAc (module M00995, complete in this genome):
Step 1: D-Fructose 6-phosphate => D-Glucosamine 6-phosphate. L-Glutamine + D-Fructose 6-phosphate <=> L-Glutamate + D-Glucosamine 6-phosphate (R00768, EC 2.6.1.16). Catalysed by glutamine---fructose-6-phosphate transaminase (isomerizing): AFB00_15385.
Step 2: D-Glucosamine 6-phosphate <=> alpha-D-Glucosamine 1-phosphate. alpha-D-Glucosamine 1-phosphate <=> D-Glucosamine 6-phosphate (R02060, EC 5.4.2.10). Catalysed by phosphoglucosamine mutase: AFB00_15365.
Step 3: alpha-D-Glucosamine 1-phosphate => N-Acetyl-alpha-D-glucosamine 1-phosphate. Acetyl-CoA + alpha-D-Glucosamine 1-phosphate <=> CoA + N-Acetyl-alpha-D-glucosamine 1-phosphate (R05332, EC 2.3.1.157). Catalysed by bifunctional UDP-N-acetylglucosamine pyrophosphorylase / glucosamine-1-phosphate N-acetyltransferase: glmU (AFB00_07035).
Step 4: N-Acetyl-alpha-D-glucosamine 1-phosphate => UDP-N-acetyl-alpha-D-glucosamine. UTP + N-Acetyl-alpha-D-glucosamine 1-phosphate <=> Diphosphate + UDP-N-acetyl-alpha-D-glucosamine (R00416, EC 2.7.7.23). Catalysed by bifunctional UDP-N-acetylglucosamine pyrophosphorylase / glucosamine-1-phosphate N-acetyltransferase: glmU.
Step 5: UDP-N-acetyl-alpha-D-glucosamine => UDP-N-acetyl-3-(1-carboxyvinyl)-D-glucosamine. Phosphoenolpyruvate + UDP-N-acetyl-alpha-D-glucosamine <=> UDP-N-acetyl-3-(1-carboxyvinyl)-D-glucosamine + Orthophosphate (R00660, EC 2.5.1.7). Catalysed by UDP-N-acetylglucosamine 1-carboxyvinyltransferase: AFB00_04695.
Step 6: UDP-N-acetyl-3-(1-carboxyvinyl)-D-glucosamine => UDP-N-acetylmuramate. UDP-N-acetylmuramate + NAD+ <=> UDP-N-acetyl-3-(1-carboxyvinyl)-D-glucosamine + NADH + H+ (R03191, EC 1.3.1.98). Catalysed by UDP-N-acetylmuramate dehydrogenase: AFB00_08085. Alternatively: UDP-N-acetylmuramate + NADP+ <=> UDP-N-acetyl-3-(1-carboxyvinyl)-D-glucosamine + NADPH + H+ (R03192, EC 1.3.1.98). Catalysed by UDP-N-acetylmuramate dehydrogenase: AFB00_08085.

UDP-Glc biosynthesis, Glc => UDP-Glc (module M00549, complete in this genome):
Step 1: alpha-D-Glucose => alpha-D-Glucose 6-phosphate. ATP + alpha-D-Glucose <=> ADP + alpha-D-Glucose 6-phosphate (R01786, EC 2.7.1.2). Catalysed by glucokinase: AFB00_00905, AFB00_02370, AFB00_18710, AFB00_18725. Alternatively: Polyphosphate + alpha-D-Glucose <=> Polyphosphate + alpha-D-Glucose 6-phosphate (R02189, EC 2.7.1.63). Catalysed by polyphosphate glucokinase: AFB00_26660.
Step 2: alpha-D-Glucose 6-phosphate <=> D-Glucose 1-phosphate. D-Glucose 1-phosphate <=> alpha-D-Glucose 6-phosphate (R00959, EC 5.4.2.2). Catalysed by phosphoglucomutase: AFB00_26655.
Step 3: D-Glucose 1-phosphate <=> UDP-glucose. UTP + D-Glucose 1-phosphate <=> Diphosphate + UDP-glucose (R00289, EC 2.7.7.9). Catalysed by UTP--glucose-1-phosphate uridylyltransferase: AFB00_07240.

GDP-D-Rha4N biosynthesis, Fru-6P => GDP-D-Rha4N (module M01006, complete in this genome):
Step 1: D-Fructose 6-phosphate <=> D-Mannose 6-phosphate. D-Mannose 6-phosphate <=> D-Fructose 6-phosphate (R00772, EC 5.3.1.8). Catalysed by mannose-6-phosphate isomerase: AFB00_16215.
Step 2: D-Mannose 6-phosphate <=> D-Mannose 1-phosphate (R01818, EC 5.4.2.8). Catalysed by phosphomannomutase: AFB00_15815, manB (AFB00_16200).
Step 3: D-Mannose 1-phosphate <=> GDP-mannose. GTP + D-Mannose 1-phosphate <=> Diphosphate + GDP-mannose (R00885, EC 2.7.7.13). Catalysed by mannose-1-phosphate guanylyltransferase: AFB00_16155.
Step 4: GDP-mannose => GDP-4-dehydro-6-deoxy-D-mannose. GDP-mannose <=> GDP-4-dehydro-6-deoxy-D-mannose + H2O (R00888, EC 4.2.1.47). Catalysed by GDPmannose 4,6-dehydratase: selDIII (AFB00_29785).
Step 5: GDP-4-dehydro-6-deoxy-D-mannose => GDP-4-amino-4,6-dideoxy-alpha-D-mannose. GDP-4-amino-4,6-dideoxy-alpha-D-mannose + 2-Oxoglutarate <=> GDP-4-dehydro-6-deoxy-D-mannose + L-Glutamate (R10460, EC 2.6.1.102). Catalysed by perosamine synthetase: AFB00_17435.

UDP-Gal biosynthesis, Gal => UDP-Gal (module M00554, complete in this genome):
Step 1: alpha-D-Galactose => alpha-D-Galactose 1-phosphate. ATP + alpha-D-Galactose <=> ADP + alpha-D-Galactose 1-phosphate (R01092, EC 2.7.1.6). Catalysed by galactokinase: AFB00_26780.
Step 2: alpha-D-Galactose 1-phosphate <=> UDP-alpha-D-galactose. UDP-glucose + alpha-D-Galactose 1-phosphate <=> D-Glucose 1-phosphate + UDP-alpha-D-galactose (R00955, EC 2.7.7.12). Catalysed by UDPglucose--hexose-1-phosphate uridylyltransferase: AFB00_22375.

UDP-Galf biosynthesis, UDP-Glc => UDP-Galf (module M01004, complete in this genome):
Step 1: UDP-glucose <=> UDP-alpha-D-galactose (R00291, EC 5.1.3.2). Catalysed by UDP-glucose 4-epimerase: AFB00_01630, AFB00_10605, AFB00_14310, AFB00_27865.
Step 2: UDP-alpha-D-galactose <=> UDP-alpha-D-galactofuranose (R00505, EC 5.4.99.9). Catalysed by UDP-galactopyranose mutase: AFB00_10400.

Further reactions:
  1,6-Anhydro-N-acetyl-beta-muramate => N-Acetylmuramic acid 6-phosphate. ATP + 1,6-Anhydro-N-acetyl-beta-muramate + H2O <=> ADP + N-Acetylmuramic acid 6-phosphate (R12755, EC 2.7.1.170). Catalysed by anhydro-N-acetylmuramic acid kinase: AFB00_26265.
  UDP-glucose => UDP-glucuronate. UDP-glucose + H2O + 2 NAD+ <=> UDP-glucuronate + 2 NADH + 2 H+ (R00286, EC 1.1.1.22). Catalysed by UDPglucose 6-dehydrogenase: AFB00_03955.
  D-Glucosamine 6-phosphate => D-Fructose 6-phosphate. D-Glucosamine 6-phosphate + H2O <=> D-Fructose 6-phosphate + Ammonia (R00765, EC 3.5.99.6). Catalysed by glucosamine-6-phosphate deaminase: AFB00_13430, AFB00_24755.
  UDP-N-acetyl-alpha-D-glucosamine <=> UDP-N-acetyl-D-mannosamine (R00420, EC 5.1.3.14). Catalysed by UDP-N-acetylglucosamine 2-epimerase (non-hydrolysing): AFB00_11745.
  N-Acetyl-D-glucosamine <=> N-Acetyl-D-mannosamine (R01207, EC 5.1.3.8). Catalysed by N-acylglucosamine 2-epimerase: AFB00_13425.
  N-Acetyl-D-glucosamine 6-phosphate => D-Glucosamine 6-phosphate. N-Acetyl-D-glucosamine 6-phosphate + H2O <=> D-Glucosamine 6-phosphate + Acetate (R02059, EC 3.5.1.25). Catalysed by N-acetylglucosamine-6-phosphate deacetylase: AFB00_24750.
  N-Acetyl-D-glucosamine => N-Acetyl-D-glucosamine 6-phosphate. Protein N(pi)-phospho-L-histidine + N-Acetyl-D-glucosamine <=> Protein histidine + N-Acetyl-D-glucosamine 6-phosphate (R05199, EC 2.7.1.193). Catalysed by N-acetylglucosamine PTS system EIICBA or EIICB component: AFB00_25600.
  Chitobiose => N-Acetyl-D-glucosamine. Chitobiose + H2O <=> 2 N-Acetyl-D-glucosamine (R00022, EC 3.2.1.52). Catalysed by beta-N-acetylhexosaminidase: AFB00_18435; hexosaminidase: AFB00_07390, AFB00_24205.
  N-Acetylmuramic acid 6-phosphate <=> N-Acetyl-D-glucosamine 6-phosphate. (R)-Lactate + N-Acetyl-D-glucosamine 6-phosphate <=> N-Acetylmuramic acid 6-phosphate + H2O (R08555, EC 4.2.1.126). Catalysed by N-acetylmuramic acid 6-phosphate etherase: AFB00_26270.
  alpha-D-Glucose 6-phosphate <=> beta-D-Fructose 6-phosphate (R02740, EC 5.3.1.9). Catalysed by glucose-6-phosphate isomerase: AFB00_01315, AFB00_24995.
  alpha-D-Glucose 6-phosphate <=> D-Fructose 6-phosphate (R13199, EC 5.3.1.9). Catalysed by glucose-6-phosphate isomerase: AFB00_01315, AFB00_24995.
  D-Glucose 1-phosphate <=> ADP-glucose. ATP + D-Glucose 1-phosphate <=> Diphosphate + ADP-glucose (R00948, EC 2.7.7.27). Catalysed by glucose-1-phosphate adenylyltransferase: AFB00_06240.
  D-Glucose 1-phosphate <=> CDP-glucose. CTP + D-Glucose 1-phosphate <=> Diphosphate + CDP-glucose (R00956, EC 2.7.7.33). Catalysed by glucose-1-phosphate cytidylyltransferase: AFB00_04015, AFB00_07000.
  D-Glucose 1-phosphate => dTDP-glucose. dTTP + D-Glucose 1-phosphate <=> Diphosphate + dTDP-glucose (R02328, EC 2.7.7.24). Catalysed by glucose-1-phosphate thymidylyltransferase: AFB00_03975, selSIII (AFB00_29760).
  UDP-glucose => UDP-6-sulfoquinovose. UDP-glucose + Sulfite <=> UDP-6-sulfoquinovose + H2O (R05775, EC 3.13.1.1). Catalysed by UDP-sulfoquinovose synthase: AFB00_26075.
  UDP-L-arabinose <=> UDP-L-arabinofuranose (R09009, EC 5.4.99.9). Catalysed by UDP-galactopyranose mutase: AFB00_10400.
  D-Fructose => D-Fructose 6-phosphate. ATP + D-Fructose <=> ADP + D-Fructose 6-phosphate (R00760, EC 2.7.1.4). Catalysed by fructokinase: AFB00_19440.

Modules complete in this genome:
  UDP-Glc biosynthesis, Glc => UDP-Glc (M00549)
  UDP-Gal biosynthesis, Gal => UDP-Gal (M00554)
  UDP-GlcNAc biosynthesis, prokaryotes, Fru-6P => UDP-GlcNAc (M00909)
  UDP-MurNAc biosynthesis, Fru-6P => UDP-MurNAc (M00995)
  GDP-D-Rha4N biosynthesis, Fru-6P => GDP-D-Rha4N (M01006)
  UDP-Galf biosynthesis, UDP-Glc => UDP-Galf (M01004)
  GDP-Man biosynthesis, Fru-6P => GDP-Man (M01000)
